Sesquiterpenoid and triterpenoid biosynthesis in Geobacillus sp. (strain C56-T3)
Subsystem of Path2Models BMID000000141123, a genome-scale metabolic model of Geobacillus sp. (strain C56-T3). It holds 2 reactions and 2 genes.
The model assigns no subsystems; reactions are grouped by the KEGG pathway of their KEGG reaction, so a group may be only a fragment of its pathway. Arrows are two-way because the pipeline did not curate directions.

1. squalene mutase (cyclizing), EC 5.4.99.17
   squalene ⇌ hop-22(29)-ene  (intracellular)
   Genes: GC56T3_1526 or MetaCyc_GI2V_1603_MONOMER

2. squalene mutase (cyclizing), EC 4.2.1.129, 5.4.99.17
   H2O + squalene ⇌ hopan-22-ol  (intracellular)
   Genes: GC56T3_1526